One subsystem of Path2Models BMID000000141825, a genome-scale metabolic model of Sphingobacterium sp. (strain 21): 2 reactions.
The model assigns no subsystems; reactions are grouped by the KEGG pathway of their KEGG reaction, so a group may be only a fragment of its pathway. Arrows are two-way because the pipeline did not curate directions.

reaction | equation | compartment | EC | gene rule | PMID
dTDP-D-desosamine:3-O-mycarosylerythronolide-B 5-O-beta-D-desosaminyltransferase | H(+) + dTDP + erythromycin D <-> dTDP-3-dimethylamino-3,4,6-trideoxy-alpha-D-glucose + 3-O-alpha-mycarosylerythronolide B | intracellular | 2.4.1.278 | - | -
dTDP-L-mycarose:erythronolide-B 3-O-alpha-mycarosyltransferase | H(+) + dTDP + 3-O-alpha-mycarosylerythronolide B <-> erythronolide B + dTDP-D-mycarose | intracellular | 2.4.1.- | - | -

Subsystem: Biosynthesis of 12-, 14- and 16-membered macrolides